Cardiolipin Biosynthesis CL(i-12:0/i-16:0/i-19:0/i-17:0) (SMP0052598, PW053506)

Organism: Homo sapiens
Category: Disease

Steps
1. NADH + Dihydroxyacetone phosphate + Hydrogen Ion => NAD + Glycerol 3-phosphate; catalyst: Glycerol-3-phosphate dehydrogenase [NAD(+)], cytoplasmic (GPD1)
2. Isododecanoyl-CoA + Glycerol 3-phosphate => Coenzyme A + LPA(i-12:0/0:0); catalyst: Glycerol-3-phosphate acyltransferase 1, mitochondrial (GPAM)
3. LPA(i-12:0/0:0) + Isohexadecanoyl-CoA => Coenzyme A + PA(i-12:0/i-16:0); catalyst: 1-acyl-sn-glycerol-3-phosphate acyltransferase epsilon (AGPAT5)
4. Cytidine triphosphate + PA(i-12:0/i-16:0) => CDP-DG(i-12:0/i-16:0) + Pyrophosphate; catalyst: Phosphatidate cytidylyltransferase 2 (CDS2); EC 2.7.7.41
5. CDP-DG(i-12:0/i-16:0) + Glycerol 3-phosphate => Cytidine monophosphate + PGP(i-12:0/i-16:0); catalyst: CDP-diacylglycerol--glycerol-3-phosphate 3-phosphatidyltransferase, mitochondrial (PGS1); EC 2.7.8.5
6. Water + PGP(i-12:0/i-16:0) => PG(i-12:0/i-16:0) + Phosphate; catalyst: Phosphatidylglycerophosphatase and protein-tyrosine phosphatase 1 (PTPMT1)
7. CDP-DG(i-19:0/i-17:0) + PG(i-12:0/i-16:0) => Cytidine monophosphate + CL(i-12:0/i-16:0/i-19:0/i-17:0); catalyst: Cardiolipin synthase (CRLS1)

Linked pathways
Glycolysis via Dihydroxyacetone phosphate

Proteins
Phosphatidate cytidylyltransferase 2 (CDS2, O95674); Cardiolipin synthase (CRLS1, Q9UJA2); CDP-diacylglycerol--glycerol-3-phosphate 3-phosphatidyltransferase, mitochondrial (PGS1, Q32NB8); Glycerol-3-phosphate acyltransferase 1, mitochondrial (GPAM, Q9HCL2); Glycerol-3-phosphate dehydrogenase [NAD(+)], cytoplasmic (GPD1, P21695); Phosphatidylglycerophosphatase and protein-tyrosine phosphatase 1 (PTPMT1, Q8WUK0); 1-acyl-sn-glycerol-3-phosphate acyltransferase epsilon (AGPAT5, Q9NUQ2)

Metabolites
CDP-DG(i-12:0/i-16:0); CDP-DG(i-19:0/i-17:0); CL(i-12:0/i-16:0/i-19:0/i-17:0); Coenzyme A; Cytidine monophosphate; Cytidine triphosphate; Dihydroxyacetone phosphate; Glycerol 3-phosphate; Hydrogen Ion; Isododecanoyl-CoA; Isohexadecanoyl-CoA; LPA(i-12:0/0:0); NAD; NADH; PA(i-12:0/i-16:0); PG(i-12:0/i-16:0); PGP(i-12:0/i-16:0); Phosphate; Pyrophosphate; Water

Description
Cardiolipin (CL) is an important component of the inner mitochondrial membrane where it constitutes about 20% of the total lipid composition. It is essential for the optimal function of numerous enzymes that are involved in mitochondrial energy metabolism. (Wikipedia) Cardiolipin biosynthesis occurs mainly in the mitochondria, but there also exists an alternative synthesis route for CDP-diacylglycerol that takes place in the endoplasmic reticulum. This second route may supplement this pathway. All membrane-localized enzymes are coloured dark green in the image. First, dihydroxyacetone phosphate (or glycerone phosphate) from glycolysis is used by the cytosolic enzyme glycerol-3-phosphate dehydrogenase [NAD(+)] to synthesize sn-glycerol 3-phosphate. Second, the mitochondrial outer membrane enzyme glycerol-3-phosphate acyltransferase esterifies an acyl-group to the sn-1 position of sn-glycerol 3-phosphate to form 1-acyl-sn-glycerol 3-phosphate (lysophosphatidic acid or LPA). Third, the enzyme 1-acyl-sn-glycerol-3-phosphate acyltransferase converts LPA into phosphatidic acid (PA or 1,2-diacyl-sn-glycerol 3-phosphate) by esterifying an acyl-group to the sn-2 position of the glycerol backbone. PA is then transferred to the inner mitochondrial membrane to continue cardiolipin synthesis. Fourth, magnesium-dependent phosphatidate cytidylyltransferase catalyzes the conversion of PA into CDP-diacylglycerol. Fifth, CDP-diacylglycerol--glycerol-3-phosphate 3-phosphatidyltransferase synthesizes phosphatidylglycerophosphate (PGP). Sixth, phosphatidylglycerophosphatase and protein-tyrosine phosphatase dephosphorylates PGP to form phosphatidylglycerol (PG). Last, cardiolipin synthase catalyzes the synthesis of cardiolipin by transferring a phosphatidyl group from a second CDP-diacylglycerol to PG. It requires a divalent metal cation cofactor. Newly synthesized cardiolipins undergo remodeling, a process carried out by the enzyme tafazzin. A mutated tafazzin gene disrupts this post-synthetic remodeling and causes Barth syndrome (BTHS), an X-linked human disease (PMID: 16973164). BTHS patients seem to lack acyl specificity and consequently, many potential cardiolipin species can exist (PMID: 16226238).

References
PMID 16678169, PMID 21173190, PMID 22409430, PMID 18238778, PMID 16460752, PMID 24549054, PMID 7772607, PMID 14702039, PMID 17974005